Cysteine and methionine metabolism in Yarrowia lipolytica
Subsystem of v4.1.2 (Halion1/dFBA-Y.lipo), a genome-scale metabolic model of Yarrowia lipolytica. It holds 52 reactions and 35 genes.

- 5-(methylsulfanyl)-2,3-dioxopentyl phosphate + 3 H2O -> 4-methylthio-2-oxobutanoate + formate + 6 H+ + phosphate in the cytoplasm. 2,3-diketo-5-methylthio-1-phosphopentane degradation reaction (EC 1.13.11.54, 3.1.3.77), encoded by YALI0D16797g and YALI0A14498g. PMID 14506228. Reaction included due to orthology with S. cerevisiae gene, added by getModelFromHomology
- (2S)-2-isopropyl-3-oxosuccinate + H+ -> 4-methyl-2-oxopentanoate + CO2 in the cytoplasm. 2-oxo-4-methyl-3-carboxypentanoate decarboxylation (EC 2.6.1.42), encoded by YALI0F19910g. KEGG R01652. Reaction included due to orthology and bidirectional BLAST with S. cerevisiae gene, added by getModelFromHomology
- 2-oxoglutarate + L-leucine <-> 4-methyl-2-oxopentanoate + L-glutamate in the cytoplasm. leucine transaminase (EC 2.6.1.42), encoded by YALI0F19910g. PMID 9748245. KEGG R01090. Reaction included due to orthology and bidirectional BLAST with S. cerevisiae gene, added by getModelFromHomology
- 2-oxoadipic acid + L-glutamate <-> 2-oxoglutarate + L-2-aminoadipate in the cytoplasm. 2-aminoadipate transaminase (EC 2.6.1.39, 2.6.1.57, 2.6.1.7), encoded by YALI0E08360g or YALI0E20977g or YALI0E28787g. PMID 10714900, 19342587. KEGG R01939. Reaction included due to orthology and bidirectional BLAST with S. cerevisiae gene, added by getModelFromHomology
- 2-oxoglutarate + L-aspartate <-> L-glutamate + oxaloacetate in the cytoplasm. aspartate transaminase (EC 2.6.1.1), encoded by YALI0B02178g or YALI0F29337g. PMID 1859361. KEGG R00355. Reaction included due to bidirectional BLAST with S. cerevisiae gene, added by getModelFromHomology
- ATP + L-cysteine + L-glutamate -> ADP + H+ + L-gamma-glutamyl-L-cysteine + phosphate in the cytoplasm. gamma-glutamylcysteine synthetase (EC 6.3.2.2), encoded by YALI0E30129g. KEGG R00894. Reaction included due to orthology and bidirectional BLAST with S. cerevisiae gene, added by getModelFromHomology
- ATP + L-gamma-glutamyl-L-cysteine + L-glycine -> ADP + glutathione + H+ + phosphate in the cytoplasm. glutathione synthetase (EC 6.3.2.3), encoded by YALI0C17831g. KEGG R00497. Reaction included due to orthology and bidirectional BLAST with S. cerevisiae gene, added by getModelFromHomology
- 2-oxoglutarate + L-isoleucine <-> (S)-3-methyl-2-oxopentanoate + L-glutamate in the cytoplasm. isoleucine transaminase (EC 2.6.1.42), encoded by YALI0F19910g. PMID 8798704. KEGG R02199. Reaction included due to orthology and bidirectional BLAST with S. cerevisiae gene, added by getModelFromHomology
- 2-oxoglutarate + L-phenylalanine <-> keto-phenylpyruvate + L-glutamate in the cytoplasm. phenylalanine transaminase (EC 2.6.1.39, 2.6.1.57), encoded by YALI0E20977g. PMID 9491082, 9491083. KEGG R00694. Reaction included due to orthology and bidirectional BLAST with S. cerevisiae gene, added by getModelFromHomology
- 3-(4-hydroxyphenyl)pyruvate + L-glutamate <-> 2-oxoglutarate + L-tyrosine in the cytoplasm. tyrosine transaminase (EC 2.6.1.39, 2.6.1.57), encoded by YALI0E20977g. PMID 9491082, 9491083. KEGG R00734. Reaction included due to orthology and bidirectional BLAST with S. cerevisiae gene, added by getModelFromHomology
- 2-oxoglutarate + erythro-4-hydroxy-L-glutamic acid -> L-glutamate + 4-hydroxy-2-oxoglutarate in the cytoplasm. L-erythro-4-hydroxyglutamate:2-oxoglutarate aminotransferase (EC 2.6.1.1), encoded by YALI0B02178g or YALI0F29337g. Reaction included due to bidirectional BLAST with S. cerevisiae gene, added by getModelFromHomology
- 2-oxoglutarate + L-valine <-> 3-methyl-2-oxobutanoate + L-glutamate in the cytoplasm. valine transaminase (EC 2.6.1.42), encoded by YALI0F19910g. PMID 9748245. KEGG R01214. Reaction included due to orthology and bidirectional BLAST with S. cerevisiae gene, added by getModelFromHomology
- 2-oxoglutarate + L-tryptophan -> indole-3-pyruvate + L-glutamate in the cytoplasm. tryptophan transaminase (EC 2.6.1.39, 2.6.1.57), encoded by YALI0E20977g. PMID 9491082, 9491083. KEGG R00684. Reaction included due to orthology and bidirectional BLAST with S. cerevisiae gene, added by getModelFromHomology
- (S)-malate + NAD <-> H+ + NADH + oxaloacetate in the cytoplasm. malate dehydrogenase, cytoplasmic (EC 1.1.1.37), encoded by YALI0E14190g. PMID 11914276. KEGG R00342. Reaction included due to bidirectional BLAST with S. cerevisiae gene, added by getModelFromHomology
- (2S)-2-isopropyl-3-oxosuccinate + H+ -> 4-methyl-2-oxopentanoate + CO2 in the mitochondrion. 2-oxo-4-methyl-3-carboxypentanoate decarboxylation (EC 2.6.1.42), encoded by YALI0D01265g. KEGG R01652. Reaction included due to orthology and bidirectional BLAST with S. cerevisiae gene, added by getModelFromHomology
- 2-oxoglutarate + L-leucine <-> 4-methyl-2-oxopentanoate + L-glutamate in the mitochondrion. leucine transaminase (EC 2.6.1.42), encoded by YALI0D01265g. PMID 8798704. KEGG R01090. Reaction included due to orthology and bidirectional BLAST with S. cerevisiae gene, added by getModelFromHomology
- L-glutamate + oxaloacetate -> 2-oxoglutarate + L-aspartate in the mitochondrion. aspartate transaminase (EC 2.6.1.1), encoded by YALI0B02178g or YALI0F29337g. PMID 1482685. KEGG R00355. Reaction included due to orthology with S. cerevisiae gene
- 2-oxoglutarate + L-isoleucine <-> (S)-3-methyl-2-oxopentanoate + L-glutamate in the mitochondrion. isoleucine transaminase (EC 2.6.1.42), encoded by YALI0D01265g. PMID 8798704. KEGG R02199. Reaction included due to orthology and bidirectional BLAST with S. cerevisiae gene, added by getModelFromHomology
- 2-oxoglutarate + L-valine <-> 3-methyl-2-oxobutanoate + L-glutamate in the mitochondrion. valine transaminase, mitochondiral (EC 2.6.1.42), encoded by YALI0D01265g. PMID 9748245. KEGG R01214. Reaction included due to orthology and bidirectional BLAST with S. cerevisiae gene, added by getModelFromHomology
- 2-oxoglutarate + erythro-4-hydroxy-L-glutamic acid -> L-glutamate + 4-hydroxy-2-oxoglutarate in the mitochondrion. L-erythro-4-hydroxyglutamate:2-oxoglutarate aminotransferase (EC 2.6.1.1), encoded by YALI0B02178g or YALI0F29337g. Reaction included due to orthology with S. cerevisiae gene
- ATP + L-aspartate -> 4-phospho-L-aspartate + ADP in the cytoplasm. aspartate kinase (EC 2.7.2.4), encoded by YALI0D11704g. PMID 9315655. KEGG R00480. Reaction included due to orthology and bidirectional BLAST with S. cerevisiae gene, added by getModelFromHomology
- 4-phospho-L-aspartate + H+ + NADPH -> L-aspartate 4-semialdehyde + NADP(+) + phosphate in the cytoplasm. aspartate-semialdehyde dehydrogenase (EC 1.2.1.11), encoded by YALI0D13596g. PMID 2570346. KEGG R02291. Reaction included due to orthology and bidirectional BLAST with S. cerevisiae gene, added by getModelFromHomology
- H+ + L-aspartate 4-semialdehyde + NADH -> L-homoserine + NAD in the cytoplasm. homoserine dehydrogenase (NADH) (EC 1.1.1.3), encoded by YALI0D01089g. PMID 8500624, 11341914. KEGG R01775. Reaction included due to orthology and bidirectional BLAST with S. cerevisiae gene, added by getModelFromHomology
- acetyl-CoA + L-homoserine -> CoA + O-acetyl-L-homoserine in the cytoplasm. homoserine O-trans-acetylase (EC 2.3.1.31), encoded by YALI0E00836g. PMID 16232856. KEGG R01776. Reaction included due to orthology and bidirectional BLAST with S. cerevisiae gene, added by getModelFromHomology
- L-cysteine + O-acetyl-L-homoserine -> acetate + H+ + L-cystathionine in the cytoplasm. cystathionine gamma-synthase (EC 2.5.1.48), encoded by YALI0D17402g. PMID 10821189. KEGG R03217. Reaction included due to orthology and bidirectional BLAST with S. cerevisiae gene, added by getModelFromHomology
- H2O + L-cystathionine -> ammonium + L-homocysteine + pyruvate in the cytoplasm. cystathionine b-lyase (EC 4.4.1.8), encoded by YALI0D00605g. PMID 10922376. Reaction included due to orthology and bidirectional BLAST with S. cerevisiae gene, added by getModelFromHomology
- 5-methyltetrahydropteroyltri-L-glutamic acid + L-homocysteine -> L-methionine + tetrahydropteroyltri-L-glutamic acid in the cytoplasm. 5-methyltetrahydropteroyltriglutamate-homocysteine S-methyltransferase (EC 2.1.1.14), encoded by YALI0E12683g. PMID 3542720. KEGG R04405. Reaction included due to orthology and bidirectional BLAST with S. cerevisiae gene, added by getModelFromHomology
- ATP + H2O + L-methionine -> diphosphate + phosphate + S-adenosyl-L-methionine in the cytoplasm. methionine adenosyltransferase (EC 2.5.1.6), encoded by YALI0B14509g. PMID 194884. KEGG R00177. Reaction included due to orthology and bidirectional BLAST with S. cerevisiae gene, added by getModelFromHomology
- H+ + S-adenosyl-L-methionine -> CO2 + S-adenosylmethioninamine in the cytoplasm. adenosylmethionine decarboxylase (EC 4.1.1.50), encoded by YALI0E20361g. PMID 3087344. KEGG R00178. Reaction included due to orthology with S. cerevisiae gene, added by getModelFromHomology
- putrescine + S-adenosylmethioninamine -> 5'-S-methyl-5'-thioadenosine + H+ + spermidine in the cytoplasm. spermidine synthase (EC 2.5.1.16), encoded by YALI0E04763g or YALI0E33143g. KEGG R01920.
- 5'-S-methyl-5'-thioadenosine + phosphate -> adenine + S-methyl-5-thio-alpha-D-ribose 1-phosphate in the cytoplasm. 5'-methylthioadenosine phosphorylase (EC 2.4.2.28), encoded by YALI0B13420g. PMID 14506228. KEGG R01402. Reaction included due to orthology and bidirectional BLAST with S. cerevisiae gene, added by getModelFromHomology
- S-adenosylmethioninamine + spermidine -> 5'-S-methyl-5'-thioadenosine + H+ + spermine in the cytoplasm. spermine synthase (EC 2.5.1.22), encoded by YALI0E04763g or YALI0E33143g. KEGG R02869.
- L-homocysteine + S-adenosyl-L-methionine -> H+ + L-methionine + S-adenosyl-L-homocysteine in the cytoplasm. homocysteine S-methyltransferase (EC 2.1.1.10), encoded by YALI0F25641g. PMID 11013242. KEGG R00650. Reaction included due to orthology with S. cerevisiae gene, added by getModelFromHomology
- H2O + S-adenosyl-L-homocysteine -> adenosine + L-homocysteine in the cytoplasm. adenosylhomocysteinase (EC 3.3.1.1), encoded by YALI0F11759g. PMID 15556636. KEGG R00192. Reaction included due to orthology and bidirectional BLAST with S. cerevisiae gene, added by getModelFromHomology
- L-homocysteine + L-serine -> H2O + L-cystathionine in the cytoplasm. cystathionine beta-synthase (EC 4.2.1.22), encoded by YALI0E09108g. PMID 10766767. KEGG R01290. Reaction included due to orthology and bidirectional BLAST with S. cerevisiae gene, added by getModelFromHomology
- H2O + L-cystathionine -> 2-oxobutanoate + ammonium + L-cysteine in the cytoplasm. cystathionine g-lyase (EC 4.4.1.1), encoded by YALI0D00605g or YALI0F05874g. PMID 1577698.
- L-cysteine + O-succinyl-L-homoserine <-> H+ + L-cystathionine + succinate in the cytoplasm. O-succinylhomoserine lyase (L-cysteine) (EC 4.4.1.1), encoded by YALI0D00605g or YALI0F05874g. PMID 8511969. KEGG R03260.
- 5-methyltetrahydrofolate + L-homocysteine -> H+ + L-methionine + THF in the cytoplasm. methionine synthase (EC 2.1.1.14), encoded by YALI0E12683g. PMID 16083849. KEGG R00946. Reaction included due to orthology and bidirectional BLAST with S. cerevisiae gene, added by getModelFromHomology
- methanethiol + O-acetyl-L-homoserine -> acetate + H+ + L-methionine in the cytoplasm. O-acetylhomoserine (thiol)-lyase (EC 2.5.1.47, 2.5.1.49), encoded by YALI0D25168g. PMID 15042590. KEGG R00651. Reaction included due to orthology and bidirectional BLAST with S. cerevisiae gene, added by getModelFromHomology
- hydrogen sulfide + O-acetyl-L-homoserine -> acetate + H+ + L-homocysteine in the cytoplasm. O-acetylhomoserine (thiol)-lyase (EC 2.5.1.47, 2.5.1.49), encoded by YALI0D25168g. PMID 15042590. KEGG R01287. Reaction included due to orthology and bidirectional BLAST with S. cerevisiae gene, added by getModelFromHomology
- H+ + L-aspartate 4-semialdehyde + NADPH -> L-homoserine + NADP(+) in the cytoplasm. homoserine dehydrogenase (NADP) (EC 1.1.1.3), encoded by YALI0D01089g. PMID 8500624. KEGG R01775. Reaction included due to orthology and bidirectional BLAST with S. cerevisiae gene, added by getModelFromHomology
- hydrogen sulfide + O-acetyl-L-serine -> acetate + H+ + L-cysteine in the cytoplasm. cysteine synthase (EC 2.5.1.47, 2.5.1.49), encoded by YALI0D25168g. PMID 21623372, 7765825. KEGG R00897. Reaction included due to orthology and bidirectional BLAST with S. cerevisiae gene, added by getModelFromHomology
- L-serine -> ammonium + pyruvate in the cytoplasm. L-serine deaminase (EC 4.3.1.17, 4.3.1.19), encoded by YALI0E10307g. PMID 2194168. Reaction included due to bidirectional BLAST with S. cerevisiae gene, added by getModelFromHomology
- L-threonine -> 2-oxobutanoate + ammonium in the cytoplasm. L-threonine deaminase (EC 4.3.1.17, 4.3.1.19), encoded by YALI0E10307g. PMID 1628804. Reaction included due to bidirectional BLAST with S. cerevisiae gene, added by getModelFromHomology
- (S)-malate + NAD <-> H+ + NADH + oxaloacetate in the mitochondrion. malate dehydrogenase (EC 1.1.1.37), encoded by YALI0D16753g or YALI0E14190g. PMID 9175438. KEGG R00342.
- (S)-malate + NAD <-> H+ + NADH + oxaloacetate in the peroxisome. malate dehydrogenase, peroxisomal (EC 1.1.1.37), encoded by YALI0D16753g or YALI0E14190g. PMID 9175438. KEGG R00342. Reaction included due to bidirectional BLAST with S. cerevisiae gene, added by getModelFromHomology
- 2-oxoglutarate + L-aspartate <-> L-glutamate + oxaloacetate in the peroxisome. aspartate transaminase (EC 2.6.1.1), encoded by YALI0B02178g or YALI0F29337g. PMID 9288922. KEGG R00355. Reaction included due to bidirectional BLAST with S. cerevisiae gene, added by getModelFromHomology
- 3-(4-hydroxyphenyl)pyruvate + L-glutamate -> 2-oxoglutarate + L-tyrosine in the peroxisome. tyrosine transaminase (EC 2.6.1.1), encoded by YALI0B02178g or YALI0F29337g. KEGG R00734. Reaction included due to bidirectional BLAST with S. cerevisiae gene, added by getModelFromHomology
- 2-oxoglutarate + erythro-4-hydroxy-L-glutamic acid -> 4-hydroxy-2-oxoglutarate + L-glutamate in the peroxisome. L-erythro-4-hydroxyglutamate:2-oxoglutarate aminotransferase (EC 2.6.1.1), encoded by YALI0B02178g or YALI0F29337g. Reaction included due to bidirectional BLAST with S. cerevisiae gene, added by getModelFromHomology
- nicotinamide ribose + phosphate -> alpha-D-ribose 1-phosphate + H+ + nicotinamide in the cytoplasm. purine-nucleoside phosphorylase (EC 2.4.2.1, 2.4.2.28, 3.2.2.3), encoded by YALI0F03597g and YALI0B13420g and YALI0F30129g. PMID 17482543. Reaction included due to orthology and bidirectional BLAST with S. cerevisiae gene, added by getModelFromHomology
- O-succinyl-L-homoserine -> 2-oxobutanoate + ammonium + succinate in the cytoplasm. O-succinylhomoserine lyase (elimination) (EC 2.5.1.48), encoded by YALI0C22088g or YALI0D17402g. Reaction curated by previous model reconstruction (iNL895, iYL619_PCP, etc.)
- L-serine -> H2O + dehydroalanine in the cytoplasm. L-Serine hydro-lyase (EC 4.3.1.17), encoded by YALI0E10307g or YALI0B16214g. Reaction included from KEGG

Genes: YALI0D16797g, YALI0A14498g, YALI0E08360g, YALI0E20977g, YALI0E28787g, YALI0F19910g, YALI0D01265g, YALI0B13420g, YALI0E12683g, YALI0F11759g, YALI0E20361g, YALI0D11704g, YALI0B02178g, YALI0F29337g, YALI0D13596g, YALI0D00605g, YALI0E09108g, YALI0F05874g, YALI0D17402g, YALI0D25168g, YALI0E30129g, YALI0C17831g, YALI0F25641g, YALI0D01089g, YALI0E00836g, YALI0E10307g, YALI0D16753g, YALI0E14190g, YALI0B14509g, YALI0F03597g, YALI0F30129g, YALI0E04763g, YALI0E33143g, YALI0C22088g, YALI0B16214g